Pathway: 2-Oxocarboxylic acid metabolism - Rickettsia massiliae MTU5
KEGG pathway rms01210
Organism: Rickettsia massiliae MTU5 (Prokaryotes > Bacteria > Alphaproteobacteria > Rickettsia)
The steps and any description are KEGG's general ones. This genome's genes are matched to them by orthology.
Class: Pathway map

2-Oxocarboxylic acids, also called 2-oxo acids and alpha-keto acids, are the most elementary set of metabolites that includes pyruvate (2-oxopropanoate), 2-oxobutanoate, oxaloacetate (2-oxosuccinate) and 2-oxoglutarate. This diagram illustrates the architecture of chain extension and modification reaction modules for 2-oxocarboxylic acids. The chain extension module RM001 is a tricarboxylic pathway where acetyl-CoA derived carbon is used to extend the chain length by one. The chain modification modules RM002 (including RM032) and RM033, together with a reductive amination step (RC00006 or RC00036), generate basic and branched-chain amino acids, respectively. The modification module RM030 is used in the biosynthesis of glucosinolates, a class of plant secondary metabolites, for conversion to oxime followed by addition of thio-glucose moiety. Furthermore, the chain extension from 2-oxoadipate to 2-oxosuberate is followed by coenzyme B biosynthesis in methonogenic archaea.

## Citrate cycle, first carbon oxidation, oxaloacetate => 2-oxoglutarate (module M00010, complete in this genome)
1. Oxaloacetate + Acetyl-CoA => Citrate. Citrate + CoA <=> Acetyl-CoA + H2O + Oxaloacetate (R00351, EC 2.3.3.1). Catalysed by citrate synthase: gltA (RMA_1330).
2. Citrate => Isocitrate. Citrate <=> cis-Aconitate + H2O (R01325, EC 4.2.1.3). Catalysed by aconitate hydratase A / 2-methylisocitrate dehydratase: acnA (RMA_1250). Then: Isocitrate <=> cis-Aconitate + H2O (R01900, EC 4.2.1.3). Catalysed by aconitate hydratase A / 2-methylisocitrate dehydratase: acnA. Alternatively: Citrate <=> Isocitrate (R01324, EC 4.2.1.3). Catalysed by aconitate hydratase A / 2-methylisocitrate dehydratase: acnA.
3. Isocitrate => 2-Oxoglutarate. Isocitrate + NADP+ <=> Oxalosuccinate + NADPH + H+ (R01899, EC 1.1.1.42). Catalysed by isocitrate dehydrogenase: icd (RMA_0358). Then: Oxalosuccinate <=> 2-Oxoglutarate + CO2 (R00268, EC 1.1.1.42). Catalysed by isocitrate dehydrogenase: icd. Alternatively: Isocitrate + NADP+ <=> 2-Oxoglutarate + CO2 + NADPH + H+ (R00267, EC 1.1.1.42). Catalysed by isocitrate dehydrogenase: icd.

## Further reactions
3-Methyl-2-oxobutanoic acid <=> L-Valine. L-Valine + 2-Oxoglutarate <=> 3-Methyl-2-oxobutanoic acid + L-Glutamate (R01214, EC 2.6.1.42). Catalysed by branched-chain amino acid aminotransferase: ilvE (RMA_0609).
(S)-3-Methyl-2-oxopentanoic acid <=> L-Isoleucine. L-Isoleucine + 2-Oxoglutarate <=> (S)-3-Methyl-2-oxopentanoic acid + L-Glutamate (R02199, EC 2.6.1.42). Catalysed by branched-chain amino acid aminotransferase: ilvE.
N-Acetyl-L-glutamate => N-Acetyl-L-glutamate 5-phosphate. ATP + N-Acetyl-L-glutamate <=> ADP + N-Acetyl-L-glutamate 5-phosphate (R02649, EC 2.7.2.8). Catalysed by acetylglutamate kinase: argB (RMA_0143).
L-Aspartate => 4-Phospho-L-aspartate. ATP + L-Aspartate <=> ADP + 4-Phospho-L-aspartate (R00480, EC 2.7.2.4). Catalysed by aspartate kinase: lysC (RMA_1188).
4-Phospho-L-aspartate => L-Aspartate 4-semialdehyde. L-Aspartate 4-semialdehyde + Orthophosphate + NADP+ <=> 4-Phospho-L-aspartate + NADPH + H+ (R02291, EC 1.2.1.11). Catalysed by aspartate-semialdehyde dehydrogenase: asd (RMA_0439).
Links 2-Oxoglutarate + L-Phenylalanine and L-Glutamate + Phenylpyruvate. L-Phenylalanine + 2-Oxoglutarate <=> Phenylpyruvate + L-Glutamate (R00694, EC 2.6.1.1). Catalysed by aspartate aminotransferase: aatA (RMA_0127).
Links 2-Oxoglutarate + L-Tyrosine and L-Glutamate + 3-(4-Hydroxyphenyl)pyruvate. L-Tyrosine + 2-Oxoglutarate <=> 3-(4-Hydroxyphenyl)pyruvate + L-Glutamate (R00734, EC 2.6.1.1). Catalysed by aspartate aminotransferase: aatA.
2-Oxoglutarate => Succinyl-CoA. 2-Oxoglutarate + CoA + NAD+ <=> Succinyl-CoA + CO2 + NADH + H+ (R08549, EC 1.2.1.105). Catalysed by 2-oxoglutarate dehydrogenase E1 component: sucA (RMA_0239); dihydrolipoyl dehydrogenase: lpdA2 (RMA_0786), lpdA1 (RMA_1256); 2-oxoglutarate dehydrogenase E2 component (dihydrolipoamide succinyltransferase): sucB (RMA_0238).
2-Oxoadipate => Glutaryl-CoA. 2-Oxoadipate + CoA + NAD+ <=> Glutaryl-CoA + CO2 + NADH + H+ (R01933, EC 1.2.1.-). Catalysed by dihydrolipoyl dehydrogenase: lpdA2, lpdA1; 2-oxoglutarate dehydrogenase E2 component (dihydrolipoamide succinyltransferase): sucB.
Pyruvate => Acetyl-CoA. Pyruvate + CoA + NAD+ <=> Acetyl-CoA + CO2 + NADH + H+ (R00209, EC 1.2.1.104). Catalysed by pyruvate dehydrogenase E1 component subunit alpha: pdhA (RMA_0354); pyruvate dehydrogenase E1 component subunit beta: pdhB (RMA_0355); dihydrolipoyl dehydrogenase: lpdA2, lpdA1; pyruvate dehydrogenase E2 component (dihydrolipoyllysine-residue acetyltransferase): pdhC (RMA_0702).
3-Methyl-2-oxobutanoic acid => 2-Methylpropanoyl-CoA. 3-Methyl-2-oxobutanoic acid + CoA + NAD+ <=> 2-Methylpropanoyl-CoA + CO2 + NADH + H+ (R01210, EC 1.2.1.25). Catalysed by dihydrolipoyl dehydrogenase: lpdA2, lpdA1.
2-Oxobutanoate <=> (S)-2-Aminobutanoate. (S)-2-Aminobutanoate + 2-Oxoglutarate <=> 2-Oxobutanoate + L-Glutamate (R10991, EC 2.6.1.42). Catalysed by branched-chain amino acid aminotransferase: ilvE.
(S)-3-Methyl-2-oxopentanoic acid => (S)-2-Methylbutanoyl-CoA. (S)-3-Methyl-2-oxopentanoic acid + CoA + NAD+ <=> (S)-2-Methylbutanoyl-CoA + CO2 + NADH + H+ (R03171, EC 1.2.1.25). Catalysed by dihydrolipoyl dehydrogenase: lpdA2, lpdA1.
Oxaloacetate <=> L-Aspartate. L-Aspartate + 2-Oxoglutarate <=> Oxaloacetate + L-Glutamate (R00355, EC 2.6.1.1). Catalysed by aspartate aminotransferase: aatA.
4-Methyl-2-oxopentanoate <=> L-Leucine. L-Leucine + 2-Oxoglutarate <=> 4-Methyl-2-oxopentanoate + L-Glutamate (R01090, EC 2.6.1.42). Catalysed by branched-chain amino acid aminotransferase: ilvE.
4-Methyl-2-oxopentanoate => 3-Methylbutanoyl-CoA. 4-Methyl-2-oxopentanoate + CoA + NAD+ <=> 3-Methylbutanoyl-CoA + CO2 + NADH + H+ (R01651, EC 1.2.1.25). Catalysed by dihydrolipoyl dehydrogenase: lpdA2, lpdA1.
Links 2-Oxo-5-methylthiopentanoic acid and Homomethionine. 2-Oxo-5-methylthiopentanoic acid + L-Amino acid <=> Homomethionine + 2-Oxo acid (R08622, EC 2.6.1.-). Catalysed by branched-chain amino acid aminotransferase: ilvE.
Links 2-Oxo-6-methylthiohexanoic acid and Dihomomethionine. 2-Oxo-6-methylthiohexanoic acid + L-Amino acid <=> Dihomomethionine + 2-Oxo acid (R08626, EC 2.6.1.-). Catalysed by branched-chain amino acid aminotransferase: ilvE.

## Modules complete in this genome
Citrate cycle, first carbon oxidation, oxaloacetate => 2-oxoglutarate (M00010)
Citrate cycle, second carbon oxidation, 2-oxoglutarate => oxaloacetate (M00011)
Pyruvate oxidation, pyruvate => acetyl-CoA (M00307)
